One subsystem of phaeogem Ectocarpus sp2 MALE, a genome-scale metabolic model of Ectocarpus: 5 reactions and 11 genes.

1. rxn07456
   2 ATP + hydrogencarbonate + ammonium → phosphate + 2 H+ + 2 ADP + carbamoyl phosphate  (cytosol)
   Genes: (Ecto_sp2_M_contig250_6953_1) or (Ecto_sp2_M_contig1018_160_1) or (Ecto_sp2_M_contig1018_161_1 and Ecto_sp2_M_contig1018_162_1 and Ecto_sp2_M_contig250_6953_1) or (Ecto_sp2_M_contig1018_159_1) or (Ecto_sp2_M_contig1018_162_1) or (Ecto_sp2_M_contig1018_161_1) or (Ecto_sp2_M_contig18813_5055_1)

2. Carbamoyl-phosphate:L-ornithine carbamoyltransferase
   L-ornithine + carbamoyl phosphate ⇌ H+ + L-citrulline + phosphate  (cytosol)
   Genes: Ecto_sp2_M_contig61_12902_1

3. L-Citrulline:L-aspartate ligase (AMP-forming)
   L-aspartate + L-citrulline + ATP → H+ + L-arginino-succinate + diphosphate + AMP  (cytosol)
   Genes: Ecto_sp2_M_contig1231_1715_1

4. N-(L-Argininosuccinate) arginie-lyase
   L-arginino-succinate ⇌ L-arginine + fumarate  (cytosol)
   Genes: Ecto_sp2_M_contig11425_1106_1

5. L-Arginine amidinohydrolase
   H2O + L-arginine ⇌ urea + L-ornithine  (cytosol)
   Genes: (Ecto_sp2_M_contig264_7312_1) or (Ecto_sp2_M_contig162_3948_1)

Subsystem: urea cycle